A KEGG organism pathway
Organism: Bacillus velezensis UCMB5033 (Prokaryotes > Bacteria > Bacilli > Bacillus)
Derived from the reference map by orthology, which does not show that the pathway is active here.

Reaction sequence 1
1) Sulfate <=> Adenylyl sulfate. ATP + Sulfate <=> Diphosphate + Adenylyl sulfate (R00529, EC 2.7.7.4). Catalysed by sulfate adenylyltransferase: sat (RBAU_1518).
2) Adenylyl sulfate => 3'-Phosphoadenylyl sulfate. ATP + Adenylyl sulfate <=> ADP + 3'-Phosphoadenylyl sulfate (R00509, EC 2.7.1.25). Catalysed by adenylylsulfate kinase: cysC (RBAU_1519).
3) 3'-Phosphoadenylyl sulfate => Sulfite. Thioredoxin + 3'-Phosphoadenylyl sulfate <=> Thioredoxin disulfide + Sulfite + Adenosine 3',5'-bisphosphate (R02021, EC 1.8.4.8). Catalysed by phosphoadenosine phosphosulfate reductase: cysH (RBAU_1516).
4) Sulfite <=> Hydrogen sulfide. Hydrogen sulfide + 3 NADP+ + 3 H2O <=> Sulfite + 3 NADPH + 3 H+ (R00858, EC 1.8.1.2). Catalysed by sulfite reductase (NADPH) flavoprotein alpha-component: cysJ (RBAU_3193); sulfite reductase (NADPH) hemoprotein beta-component: cysI (RBAU_3192).

Reaction sequence 2
1) L-Serine => O-Acetyl-L-serine. L-Serine + Acetyl-CoA <=> O-Acetyl-L-serine + CoA (R00586, EC 2.3.1.30). Catalysed by serine O-acetyltransferase: cysE (RBAU_0101).
2) O-Acetyl-L-serine + Hydrogen sulfide => L-Cysteine. O-Acetyl-L-serine + Hydrogen sulfide <=> L-Cysteine + Acetate (R00897, EC 2.5.1.47). Catalysed by cysteine synthase: cysK (RBAU_0078), ytkP (RBAU_2845).

Further reactions
  3'-Phosphoadenylyl sulfate => Adenylyl sulfate. 3'-Phosphoadenylyl sulfate + H2O <=> Adenylyl sulfate + Orthophosphate (R00508, EC 3.1.3.7). Catalysed by bifunctional oligoribonuclease and PAP phosphatase NrnA: nrnA (RBAU_2771).
  O-Succinyl-L-homoserine + Hydrogen sulfide => Succinate + L-Homocysteine. O-Succinyl-L-homoserine + Hydrogen sulfide <=> L-Homocysteine + Succinate (R01288, EC 2.5.1.48). Catalysed by cystathionine gamma-synthase: metI (RBAU_1155).
  L-Homocysteine => Hydrogen sulfide. L-Homocysteine + H2O <=> Hydrogen sulfide + Ammonia + 2-Oxobutanoate (R01283, EC 4.4.1.2). Catalysed by cystathionine gamma-lyase / homocysteine desulfhydrase: mccB (RBAU_2572).
  L-Homoserine => O-Succinyl-L-homoserine. Succinyl-CoA + L-Homoserine <=> CoA + O-Succinyl-L-homoserine (R01777, EC 2.3.1.46). Catalysed by homoserine O-succinyltransferase/O-acetyltransferase: metA (RBAU_1969).
  Alkanesulfonate => Sulfite. Alkanesulfonate + Reduced FMN + Oxygen <=> Aldehyde + FMN + Sulfite + H2O (R07210, EC 1.14.14.5). Catalysed by alkanesulfonate monooxygenase: ssuD (RBAU_0876).
  Methanesulfonic acid => Sulfite. Methanesulfonic acid + Reduced FMN + Oxygen <=> FMN + Sulfite + H2O + Formaldehyde (R10206, EC 1.14.14.34, 1.14.14.5). Catalysed by alkanesulfonate monooxygenase: ssuD.

Other genes on the map
  ssuA (RBAU_0874): Putative aliphatic sulfonates-binding protein [K15553]
  ssuC (RBAU_0875): aliphatic sulfonate ABC transporter (permease) [K15554]
  ssuB (RBAU_0873): aliphatic sulfonate ABC transporter (ATP-binding protein) [K15555; EC 7.6.2.14]

This pathway is Sulfur metabolism - Bacillus velezensis UCMB5033.
KEGG pathway bama00920
Class: Metabolism > Energy metabolism

Modules complete in this genome
  Cysteine biosynthesis, serine => cysteine (M00021)
  Assimilatory sulfate reduction, sulfate => H2S (M00176)
